1502.338 (emmamglass/PATHGENN): genome-scale metabolic model of Clostridium perfringens
File 1502.338.sbml in the GitHub repository emmamglass/PATHGENN.

The model has 1013 reactions, 1092 metabolites and 923 genes. Metabolites by compartment: cytosol 1053, extracellular 39.
The model file names no subsystems; reactions are grouped by the subsystem or pathway that their identifiers have in BiGG, VMH, KEGG or MetaCyc, so a group may be only a fragment of its pathway.

Subsystems (reactions, genes):
- Reactions with no subsystem: 85, 141
- Purine metabolism: 85, 101
- Pyrimidine metabolism: 65, 61
- Exchange and demand reactions: 45, 0
- Porphyrin and chlorophyll metabolism: 37, 44
- Fatty acid biosynthesis: 36, 19
- Transport: 36, 0
- Cysteine and methionine metabolism: 26, 34
- Arginine and proline metabolism: 25, 31
- Glycolysis / Gluconeogenesis: 25, 39
- Galactose metabolism: 25, 33
- Nicotinate and nicotinamide metabolism: 20, 23
- Metabolism of xenobiotics by cytochrome P450: 20, 2
- Pentose phosphate pathway: 17, 24
- Ubiquinone and other terpenoid-quinone biosynthesis: 16, 16
- Alanine, aspartate and glutamate metabolism: 16, 27
- Glycerophospholipid metabolism: 16, 26
- Amino sugar and nucleotide sugar metabolism: 16, 24
- One carbon pool by folate: 16, 12
- Fructose and mannose metabolism: 15, 33
- Starch and sucrose metabolism: 15, 24
- Terpenoid backbone biosynthesis: 13, 12
- Glycerolipid metabolism: 13, 27
- Glycine, serine and threonine metabolism: 13, 17
- Folate biosynthesis: 13, 15
- Phenylalanine, tyrosine and tryptophan biosynthesis: 12, 15
- Valine, leucine and isoleucine degradation: 11, 6
- Methane metabolism: 10, 14
- Lysine biosynthesis: 10, 19
- Pyruvate metabolism: 10, 19
- Pantothenate and CoA biosynthesis: 9, 7
- Propanoate metabolism: 9, 15
- Drug metabolism - other enzymes: 9, 13
- Tryptophan metabolism: 9, 7
- Thiamine metabolism: 9, 12
- Phenylalanine metabolism: 8, 15
- Fatty Acid Degradation: 8, 12
- Peptidoglycan biosynthesis: 8, 11
- Selenocompound metabolism: 8, 21
- Nitrogen metabolism: 7, 16
- Pentose and glucuronate interconversions: 7, 9
- Glutathione metabolism: 7, 10
- Chloroalkane and chloroalkene degradation: 7, 7
- Butanoate metabolism: 6, 6
- Glyoxylate and dicarboxylate metabolism: 6, 7
- Riboflavin metabolism: 6, 14
- Inositol phosphate metabolism: 5, 6
- Sulfur metabolism: 5, 7
- Chlorocyclohexane and chlorobenzene degradation: 5, 2
- Biotin metabolism: 4, 5
- Histidine metabolism: 4, 8
- Sphingolipid metabolism: 4, 15
- Aminobenzoate degradation: 4, 4
- D-Glutamine and D-glutamate metabolism: 4, 6
- Taurine and hypotaurine metabolism: 4, 6
- Primary bile acid biosynthesis: 4, 2
- fatty acid beta-oxidation II (peroxisome): 3, 4
- Monoterpenoid biosynthesis: 3, 1
- Benzoate degradation: 3, 4
- beta-Alanine metabolism: 3, 3
- Nitrotoluene degradation: 3, 1
- Vitamin B6 metabolism: 3, 1
- Fatty acid elongation: 2, 2
- Lipopolysaccharide biosynthesis: 2, 2
- Carbon fixation in photosynthetic organisms: 2, 5
- molybdenum cofactor biosynthesis: 2, 6
- Aminoacyl-tRNA biosynthesis: 2, 2
- Styrene degradation: 2, 2
- D-Alanine metabolism: 2, 5
- Streptomycin biosynthesis: 2, 7
- Limonene and pinene degradation: 2, 2
- Ether lipid metabolism: 2, 2
- Ascorbate and aldarate metabolism: 2, 9
- Arachidonic acid metabolism: 2, 2
- Biosynthesis of type II polyketide products: 2, 1
- Phenylpropanoid biosynthesis: 2, 2
- Naphthalene degradation: 2, 4
- Cyanoamino acid metabolism: 2, 1
- N-Glycan biosynthesis: 1, 3
- Steroid hormone biosynthesis: 1, 3
- Glycosphingolipid biosynthesis - ganglio series: 1, 4
- Biosynthesis of unsaturated fatty acids: 1, 8
- Biosynthesis of ansamycins: 1, 3
- Valine, leucine and isoleucine biosynthesis: 1, 1
- lactose degradation II: 1, 5
- glycerol degradation V: 1, 4
- Biosynthesis of vancomycin group antibiotics: 1, 1
- Butirosin and neomycin biosynthesis: 1, 2
- superpathway of seleno-compound metabolism: 1, 3
- Penicillin and cephalosporin biosynthesis: 1, 1
- superpathway of (Kdo)2-lipid A biosynthesis: 1, 1
- cyanate degradation: 1, 4
- Polyketide sugar unit biosynthesis: 1, 1
- Lysine degradation: 1, 1
- ribose phosphorylation: 1, 1
- enterobacterial common antigen biosynthesis: 1, 2
- trehalose degradation I (low osmolarity): 1, 1
- citrate lyase activation: 1, 2
- acetyl-CoA fermentation to butanoate II: 1, 1
- Tyrosine metabolism: 1, 4
- Citrate cycle (TCA cycle): 1, 2
- Puromycin biosynthesis: 1, 1
- Drug metabolism - cytochrome P450: 1, 1
- iron reduction and absorption: 1, 0
- poly(ribitol phosphate) wall teichoic acid biosynthesis I (B. subtilis): 1, 0
- L-lysine biosynthesis I: 1, 0
- Toluene degradation: 1, 0
- superpathway of fatty acid biosynthesis II (plant): 1, 0
- anaerobic aromatic compound degradation (Thauera aromatica): 1, 0
- rubber biosynthesis: 1, 0
- coenzyme B/coenzyme M regeneration V (formate-dependent): 1, 0
- coenzyme B/coenzyme M regeneration II (ferredoxin-dependent): 1, 0
- C4 photosynthetic carbon assimilation cycle, NAD-ME type: 1, 0

Biomass reaction Biomass Reaction: 0.4 Protein biosynthesis + 0.15 RNA transcription + 0.05 DNA replication + 0.05 Lipid + 0.2 Cell Wall polymer + 0.2 Cofactor Pool + 20 H2O + 20 ATP => Biomass + 20 ADP + 20 Phosphate